Cardiolipin Biosynthesis CL(22:5(4Z,7Z,10Z,13Z,16Z)/22:5(4Z,7Z,10Z,13Z,16Z)/14:0/16:1(9Z)) (SMP0340625)

Organism: Mus musculus
Category: Metabolite Pathway / Metabolic

Description
Cardiolipin (CL) is an important component of the inner mitochondrial membrane where it constitutes about 20% of the total lipid composition. It is essential for the optimal function of numerous enzymes that are involved in mitochondrial energy metabolism (Wikipedia). Cardiolipin biosynthesis occurs mainly in the mitochondria, but there also exists an alternative synthesis route for CDP-diacylglycerol that takes place in the endoplasmic reticulum. This second route may supplement this pathway. All membrane-localized enzymes are coloured dark green in the image. First, dihydroxyacetone phosphate (or glycerone phosphate) from glycolysis is used by the cytosolic enzyme glycerol-3-phosphate dehydrogenase [NAD(+)] to synthesize sn-glycerol 3-phosphate. Second, the mitochondrial outer membrane enzyme glycerol-3-phosphate acyltransferase esterifies an acyl-group to the sn-1 position of sn-glycerol 3-phosphate to form 1-acyl-sn-glycerol 3-phosphate (lysophosphatidic acid or LPA). Third, the enzyme 1-acyl-sn-glycerol-3-phosphate acyltransferase converts LPA into phosphatidic acid (PA or 1,2-diacyl-sn-glycerol 3-phosphate) by esterifying an acyl-group to the sn-2 position of the glycerol backbone. PA is then transferred to the inner mitochondrial membrane to continue cardiolipin synthesis. Fourth, magnesium-dependent phosphatidate cytidylyltransferase catalyzes the conversion of PA into CDP-diacylglycerol. Fifth, CDP-diacylglycerol--glycerol-3-phosphate 3-phosphatidyltransferase synthesizes phosphatidylglycerophosphate (PGP). Sixth, phosphatidylglycerophosphatase and protein-tyrosine phosphatase dephosphorylates PGP to form phosphatidylglycerol (PG). Last, cardiolipin synthase catalyzes the synthesis of cardiolipin by transferring a phosphatidyl group from a second CDP-diacylglycerol to PG. It requires a divalent metal cation cofactor.

References
PMID 3027100, PMID 3755721, PMID 3015943, PMID 1721057, PMID 16682971, PMID 16141072